One subsystem of model_ppu5 (SystemsBioinformatics/pub-data), a genome-scale metabolic model of Pseudomonas putida KT2440: 5 reactions and 14 genes.

reaction | equation | compartment | EC | gene rule | PMID
R08093 ((2E)-5-Methylhexa-2,4-dienoyl-CoA+H2O<=>3-Hydroxy-5-methylhex-4-enoyl-CoA) | (2E)-5-Methylhexa-2,4-dienoyl-CoA + H2O <-> 3-Hydroxy-5-methylhex-4-enoyl-CoA | C 00001 | - | PP_4066 or PP_2217 or PP_1412 or PP_3283 or PP_3284 or PP_3726 or PP_4817 or PP_1845 or PP_3732 | -
R08094 (3-Hydroxy-5-methylhex-4-enoyl-CoA+NAD+<=>5-Methyl-3-oxo-4-hexenoyl-CoA+NADH+H+) | 3-Hydroxy-5-methylhex-4-enoyl-CoA + NAD+ <-> 5-Methyl-3-oxo-4-hexenoyl-CoA + NADH + H+ | C 00001 | - | PP_2214 or PP_3282 | -
R08095 (5-Methyl-3-oxo-4-hexenoyl-CoA+CoA<=>3-Methylcrotonyl-CoA+Acetyl-CoA) | 5-Methyl-3-oxo-4-hexenoyl-CoA + CoA <-> 3-Methylcrotonyl-CoA + Acetyl-CoA | C 00001 | - | PP_2051 | -
R08091 (7-Methyl-3-oxo-6-octenoyl-CoA+CoA<=>5-Methylhex-4-enoyl-CoA+Acetyl-CoA) | CoA + 7-Methyl-3-oxo-6-octenoyl-CoA <-> Acetyl-CoA + 5-Methylhex-4-enoyl-CoA | C 00001 | - | PP_2051 | -
R08090 (3-Hydroxy-3-(4-methylpent-3-en-1-yl)glutaryl-CoA<=>7-Methyl-3-oxo-6-octenoyl-CoA+Acetate) | 3-Hydroxy-3-(4-methylpent-3-en-1-yl)glutaryl-CoA <-> Acetate + 7-Methyl-3-oxo-6-octenoyl-CoA | C 00001 | - | PP_3540 or PP_3394 | -

Genes: PP_2214, PP_3282, PP_2051, PP_4066, PP_2217, PP_1412, PP_3283, PP_3284, PP_3726, PP_4817, PP_1845, PP_3732, PP_3540, PP_3394

Subsystem: Geraniol degradation